Alanine and Aspartate Metabolism in an organism or community that the file does not name
Subsystem of JX_bin_12_pep (JianfengLiu1/Biohydrogen_GEMs_iMeta), a genome-scale metabolic model of an organism or community that the file does not name. It holds 6 reactions and 5 genes.
The model file names no subsystems; reactions are grouped by the subsystem or pathway that their identifiers have in BiGG, VMH, KEGG or MetaCyc, so a group may be only a fragment of its pathway.

1. Alanine racemase (ALAR), EC 5.1.1.1
   L-Alanine <=> D-Alanine  (cytosol)
   Genes: JX_bin_12_GM000337 or JX_bin_12_GM000360

2. L-alanine transaminase (ALATA_L), EC 2.6.1.2
   2-Oxoglutarate + L-Alanine <=> L-Glutamate + Pyruvate  (cytosol)
   Genes: JX_bin_12_GM000221

3. Aspartate transaminase (ASPTA), EC 2.6.1.1
   2-Oxoglutarate + L-Aspartate <=> L-Glutamate + Oxaloacetate  (cytosol)
   Genes: JX_bin_12_GM001332

4. L-asparaginase (ASNN), EC 3.5.1.1, 3.5.1.38, 3.5.5.4
   L-Asparagine + H2O => L-Aspartate + Ammonium  (cytosol)
   Genes: JX_bin_12_GM001183

5. Asparagine synthase (glutamine-hydrolysing) (ASNS1), EC 6.3.5.4
   L-Aspartate + ATP + L-Glutamine + H2O => AMP + L-Asparagine + L-Glutamate + H+ + Diphosphate  (cytosol)
   Genes: JX_bin_12_GM001183

6. Asparagine synthetase (ASNS3)
   L-Aspartate + ATP + Ammonia => ADP + L-Asparagine + Phosphate  (cytosol)

Genes: JX_bin_12_GM000337, JX_bin_12_GM000360, JX_bin_12_GM000221, JX_bin_12_GM001183, JX_bin_12_GM001332